trehalose degradation V in Enterobacter hormaechei
Subsystem of Enterobacter-Hormaechei (paromita98/RECONSTRUCTION-OF-GENOME-SCALE-METABOLIC-MODEL), a genome-scale metabolic model of Enterobacter hormaechei. It holds 9 reactions and 5 genes.

- Ribose 1-phosphate <-> ribose-5-phosphate in the cytosol. D-Ribose 1,5-phosphomutase (EC 5.4.2.7, 2.7.5.6), encoded by NZ_CP035385_1_3083795_3082434 or NZ_CP035385_1_3094899_3093532 or NZ_CP035385_1_621219_622439. MetaNetX MNXR106810.
- beta-D-Glucose + ATP -> H+ + ADP + beta-D-Glucose 6-phosphate in the cytosol. ATP:beta-D-glucose 6-phosphotransferase (EC 2.7.1.1, 2.7.1.2), encoded by NZ_CP035385_1_3350915_3349953. KEGG R01600; MetaNetX MNXR107081.
- Glucose-1-phosphate <-> beta-D-Glucose 6-phosphate in the cytosol. alpha-D-glucose 1,6-phosphomutase (EC 5.4.2.2, 2.7.5.1), encoded by NZ_CP035385_1_3083795_3082434 or NZ_CP035385_1_3094899_3093532.
- alpha-D-Hexose 1-phosphate <-> alpha-D-Hexose 6-phosphate in the cytosol. alpha-D-Hexose 1-phosphate 1,6-phosphomutase (EC 5.4.2.2, 2.7.5.1), encoded by NZ_CP035385_1_3083795_3082434 or NZ_CP035385_1_3094899_3093532. KEGG R03319; MetaNetX MNXR108091.
- Phosphate + TRHL -> D-Glucose + Glucose-1-phosphate in the cytosol. alpha,alpha-trehalose:phosphate alpha-D-glucosyltransferase (EC 2.4.1.231), encoded by NZ_CP035385_1_2578997_2576742.
- D-Glucose + ATP -> H+ + ADP + D-glucose-6-phosphate in the cytosol. ATP:D-glucose 6-phosphotransferase (EC 2.7.1.1, 2.7.1.2), encoded by NZ_CP035385_1_3350915_3349953. KEGG R00299; MetaNetX MNXR100612.
- Glucose-1-phosphate <-> D-glucose-6-phosphate in the cytosol. alpha-D-Glucose 1-phosphate 1,6-phosphomutase (EC 5.4.2.2, 2.7.5.1), encoded by NZ_CP035385_1_3083795_3082434 or NZ_CP035385_1_3094899_3093532. KEGG R08639; MetaNetX MNXR102548.
- Ribose 1-phosphate <-> alpha-D-Ribose 5-phosphate in the cytosol. D-Ribose 1,5-phosphomutase (EC 5.4.2.7, 2.7.5.6), encoded by NZ_CP035385_1_3083795_3082434 or NZ_CP035385_1_3094899_3093532 or NZ_CP035385_1_621219_622439.
- ATP + ALPHA-D-GLUCOSE -> H+ + ADP + 6-O-phosphonato-alpha-D-glucopyranose in the cytosol. ATP:alpha-D-glucose 6-phosphotransferase (EC 2.7.1.1, 2.7.1.2), encoded by NZ_CP035385_1_3350915_3349953.

Genes: NZ_CP035385_1_3350915_3349953, NZ_CP035385_1_3083795_3082434, NZ_CP035385_1_3094899_3093532, NZ_CP035385_1_621219_622439, NZ_CP035385_1_2578997_2576742